athaliana (AuReMe/aureme_docker): Fructose and mannose metabolism
Organism: an organism or community that the file does not name
20 reactions and 98 genes.

reaction | equation | compartment | EC | gene rule | PMID
R00875_c: L-iditol 2-dehydrogenase (sorbitol dehydrogenase), putative | D-Sorbitol + NAD+ <-> D-Fructose + NADH + H+_c | cytosol | 1.1.1.15 | - | -
R00867_c: pfkB-type carbohydrate kinase family protein | ATP_c + D-Fructose -> ADP_c + beta-D-Fructose 6-phosphate | cytosol | 2.7.1.1, 2.7.1.4 | Q9LNE3_AT1G06030 or Q9FZG4_AT1G47840 or Q9C524_AT1G66430 or P93834_AT2G19860 or A8MRW9_AT2G19860 or Q9SID0_AT2G31390 or Q9M1B9_AT3G59480 or O82616_AT4G10260 or Q42525_AT4G29130 or Q0WLE0_AT4G29130 or Q0WLY8_AT4G29130 or Q9T071_AT4G37840 or Q9FLH8_AT5G51830 | -
R01819_c: phosphomannose isomerase, putative (DIN9) | D-Mannose 6-phosphate <-> beta-D-Fructose 6-phosphate | cytosol | 5.3.1.8 | Q9FZH5_AT1G67070 or B0FU36_AT1G67070 or B0FU40_AT1G67070 or B0FU42_AT1G67070 or B0FU41_AT1G67070 or B0FU48_AT1G67070 or Q9M884_AT3G02570 | -
R02732_c: F2KP (FRUCTOSE-2,6-BISPHOSPHATASE), fructose-2,6-bisphosphate 2-phosphatase | ATP_c + beta-D-Fructose 6-phosphate -> ADP_c + beta-D-Fructose 2,6-bisphosphate | cytosol | 2.7.1.105, 3.1.3.46 | Q9MB58_AT1G07110 | -
R02731_c: F2KP (FRUCTOSE-2,6-BISPHOSPHATASE), fructose-2,6-bisphosphate 2-phosphatase | beta-D-Fructose 2,6-bisphosphate + H2O_c -> beta-D-Fructose 6-phosphate + Orthophosphate_c | cytosol | 2.7.1.105, 3.1.3.46 | Q9MB58_AT1G07110 | -
R00883_c: GDP-mannose pyrophosphorylase (GMP1) | GDP + D-Mannose 1-phosphate <-> Orthophosphate_c + GDP-mannose | cytosol | 2.7.7.22 | O22287_AT2G39770 or Q9M2S0_AT3G55590 | -
R00887N_c: xyloglucan fucosyltransferase, putative (FUT7) | GDP-mannose -> GDP + Mannan | cytosol | 2.4.1.- | Q9AUE0_AT1G05570 or F4I8T3_AT1G05570 or Q6NKT6_AT1G11880 or O65394_AT1G11880 or Q9XI81_AT1G14070 or W8Q7D0_AT1G14070 or Q9XI80_AT1G14080 or W8QPA3_AT1G14080 or Q8GY81_AT1G16900 or Q9FZ49_AT1G16900 or W8QPA0_AT1G16900 or Q0WL80_AT1G71220 or Q0V7Y9_AT1G71990 or Q9C8W3_AT1G71990 or Q0WPZ8_AT1G71990 or Q8LPF7_AT1G78800 or F4IBV4_AT1G78800 or O81053_AT2G03210 or W8QP07_AT2G03210 or Q3B724_AT2G13680 or C8C9X3_AT2G13680 or Q9SJP6_AT2G15350 or Q9SJP4_AT2G15370 or Q9XEE9_AT2G40190 or W8PUX5_AT2G40190 or O80505_AT2G44660 or Q9FWA4_AT3G02350 or Q56WS2_AT3G02350 or W8Q387_AT3G02350 or Q9LSG3_AT3G25140 or W8PVC6_AT3G25140 or Q8S4F6_AT5G01220 or Q8L638_AT5G02410 or Q94A15_AT5G14850 or F4K887_AT5G14850 or Q0WVX1_AT5G22130 or Q500W7_AT5G22130 or F4K8F7_AT5G22130 or Q9FF17_AT5G38460 or W8PUY3_AT5G38460 | -
R00888_c: GDP-D-mannose-4,6-dehydratase (MUR1) | GDP-mannose -> GDP-4-dehydro-6-deoxy-D-mannose + H2O_c | cytosol | 4.2.1.47 | P93031_AT3G51160 or Q9SNY3_AT5G66280 | -
R05692_c: GDP-4-keto-6-deoxy-D-mannose-3,5-epimerase-4-reductase, putative | GDP-4-dehydro-6-deoxy-D-mannose + NADPH + H+_c -> GDP-L-fucose + NADP+ | cytosol | 1.1.1.271 | B9DH36_AT1G17890 or Q9LMU0_AT1G17890 or O49213_AT1G73250 | -
R04780_c: fructose-1,6-bisphosphatase, putative / D-fructose-1,6-bisphosphate 1-phosphohydrolase, putative / FBPase, putative | beta-D-Fructose 1,6-bisphosphate + H2O_c -> beta-D-Fructose 6-phosphate + Orthophosphate_c | cytosol | 3.1.3.11 | Q9MA79_AT1G43670 or Q43287_AT1G43670 or P25851_AT3G54050 | -
R00890_c: xyloglucan fucosyltransferase, putative (FUT7) | GDP-mannose + 1,4-beta-D-Mannan -> GDP + 1,4-beta-D-Mannan | cytosol | 2.4.1.- | Q9AUE0_AT1G05570 or F4I8T3_AT1G05570 or Q6NKT6_AT1G11880 or O65394_AT1G11880 or Q9XI81_AT1G14070 or W8Q7D0_AT1G14070 or Q9XI80_AT1G14080 or W8QPA3_AT1G14080 or Q8GY81_AT1G16900 or Q9FZ49_AT1G16900 or W8QPA0_AT1G16900 or Q0WL80_AT1G71220 or Q0V7Y9_AT1G71990 or Q9C8W3_AT1G71990 or Q0WPZ8_AT1G71990 or Q8LPF7_AT1G78800 or F4IBV4_AT1G78800 or O81053_AT2G03210 or W8QP07_AT2G03210 or Q3B724_AT2G13680 or C8C9X3_AT2G13680 or Q9SJP6_AT2G15350 or Q9SJP4_AT2G15370 or Q9XEE9_AT2G40190 or W8PUX5_AT2G40190 or O80505_AT2G44660 or Q9FWA4_AT3G02350 or Q56WS2_AT3G02350 or W8Q387_AT3G02350 or Q9LSG3_AT3G25140 or W8PVC6_AT3G25140 or Q8S4F6_AT5G01220 or Q8L638_AT5G02410 or Q94A15_AT5G14850 or F4K887_AT5G14850 or Q0WVX1_AT5G22130 or Q500W7_AT5G22130 or F4K8F7_AT5G22130 or Q9FF17_AT5G38460 or W8PUY3_AT5G38460 | -
R00878_c: xylose isomerase family protein | alpha-D-Glucose_c <-> D-Fructose | cytosol | 5.3.1.5 | Q9FKK7_AT5G57655 or F4KC24_AT5G57655 or B7ZEI2_AT5G57655 or Q56Z35_AT5G57655 or Q0WWK6_AT5G57655 | -
R01070N_c: fructose-bisphosphate aldolase, putative | beta-D-Fructose 1,6-bisphosphate <-> Glycerone phosphate_c + (2R)-2-Hydroxy-3-(phosphonooxy)-propanal_c | cytosol | 4.1.2.13 | Q9ZU52_AT2G01140 or Q41992_AT2G01140 or Q9SJU4_AT2G21330 or F4IGL5_AT2G21330 or F4IGL7_AT2G21330 or C0Z2F2_AT2G21330 or Q56ZF2_AT2G21330 or Q9SJQ9_AT2G36460 or B3H6D7_AT2G36460 or Q9LF98_AT3G52930 or Q56Z19_AT3G52930 or P22197_AT4G26520 or O65581_AT4G26530 or Q944G9_AT4G38970 or F4JUJ5_AT4G38970 or F4KGQ0_AT5G03690 or Q9LZR9_AT5G03690 or Q8LET3_AT5G03690 | -
R01015_c: triosephosphate isomerase, chloroplast, putative | (2R)-2-Hydroxy-3-(phosphonooxy)-propanal_c <-> Glycerone phosphate_c | cytosol | 5.3.1.1 | Q9SKP6_AT2G21170 or A8MRE8_AT2G21170 or P48491_AT3G55440 | -
R02568_c: fructose-bisphosphate aldolase, putative | D-Fructose 1-phosphate <-> Glycerone phosphate_c + D-Glyceraldehyde | cytosol | 4.1.2.13 | Q9ZU52_AT2G01140 or Q41992_AT2G01140 or Q9SJU4_AT2G21330 or F4IGL5_AT2G21330 or F4IGL7_AT2G21330 or C0Z2F2_AT2G21330 or Q56ZF2_AT2G21330 or Q9SJQ9_AT2G36460 or B3H6D7_AT2G36460 or Q9LF98_AT3G52930 or Q56Z19_AT3G52930 or P22197_AT4G26520 or O65581_AT4G26530 or Q944G9_AT4G38970 or F4JUJ5_AT4G38970 or F4KGQ0_AT5G03690 or Q9LZR9_AT5G03690 or Q8LET3_AT5G03690 | -
R01070N_p: fructose-bisphosphate aldolase, putative | beta-D-Fructose 1,6-bisphosphate <-> Glycerone phosphate_p + (2R)-2-Hydroxy-3-(phosphonooxy)-propanal_p | plastid | 4.1.2.13 | Q9ZU52_AT2G01140 or Q41992_AT2G01140 or Q9SJU4_AT2G21330 or F4IGL5_AT2G21330 or F4IGL7_AT2G21330 or C0Z2F2_AT2G21330 or Q56ZF2_AT2G21330 or Q9SJQ9_AT2G36460 or B3H6D7_AT2G36460 or Q9LF98_AT3G52930 or Q56Z19_AT3G52930 or P22197_AT4G26520 or O65581_AT4G26530 or Q944G9_AT4G38970 or F4JUJ5_AT4G38970 or F4KGQ0_AT5G03690 or Q9LZR9_AT5G03690 or Q8LET3_AT5G03690 | -
R01015_p: triosephosphate isomerase, chloroplast, putative | (2R)-2-Hydroxy-3-(phosphonooxy)-propanal_p <-> Glycerone phosphate_p | plastid | 5.3.1.1 | Q9SKP6_AT2G21170 or A8MRE8_AT2G21170 or P48491_AT3G55440 | -
R01326_c: hexokinase, putative | ATP_c + D-Mannose -> ADP_c + D-Mannose 6-phosphate | cytosol | 2.7.1.7 | - | -
R01818_c: eukaryotic phosphomannomutase family protein | D-Mannose 6-phosphate <-> D-Mannose 1-phosphate | cytosol | 5.4.2.8 | O80840_AT2G45790 | -
R04780_p: fructose-1,6-bisphosphatase, putative / D-fructose-1,6-bisphosphate 1-phosphohydrolase, putative / FBPase, putative | beta-D-Fructose 1,6-bisphosphate + H2O_p -> beta-D-Fructose 6-phosphate + Orthophosphate_p | plastid | 3.1.3.11 | Q9MA79_AT1G43670 or Q43287_AT1G43670 or P25851_AT3G54050 | -